Ubiquinone and other terpenoid-quinone biosynthesis in Mycobacterium fragae
Subsystem of 1260918.5 (emmamglass/ProbioticsAndWomensHealth), a genome-scale metabolic model of Mycobacterium fragae. It holds 28 reactions and 71 genes.
The model file names no subsystems; reactions are grouped by the subsystem or pathway that their identifiers have in BiGG, VMH, KEGG or MetaCyc, so a group may be only a fragment of its pathway.
Identifiers like vbh:CMV30_13695 are KEGG genes, often of other species, which seem to stand in for this genome's matching genes.

- 2-Octaprenyl-3-methyl-5-hydroxy-6-methoxy-1,4-benzoquinone + S-Adenosyl-L-methionine <-> Ubiquinone-8 + S-Adenosyl-homocysteine + 3 H+ in the cytosol. R05614 (EC 2.1.1.64), encoded by vbh:CMV30_13695 or spht:K426_25304 or noh:G5V57_24755 or chn:A605_06570 or dma:DMR_39330 or tkm:TK90_1507 or ccro:CMC5_027160 or salh:HMF8227_00978 or pve:UC34_13145 or salj:SMD11_1604 or sus:Acid_7436 or ngv:CDO52_21600 or fib:A6C57_24035.
- 2-Octaprenyl-6-hydroxyphenol + S-Adenosyl-L-methionine <-> 2-Octaprenyl-6-methoxyphenol + S-Adenosyl-homocysteine + H+ in the cytosol. S-Adenosyl-L-Methionine:3-(All-Trans-Octaprenyl)Benzene-1,2-Diol 2-O-Methyltransferase (EC 2.1.1.222), encoded by vbh:CMV30_13695 or spht:K426_25304 or noh:G5V57_24755 or chn:A605_06570 or dma:DMR_39330 or tkm:TK90_1507 or ccro:CMC5_027160 or salh:HMF8227_00978 or pve:UC34_13145 or salj:SMD11_1604 or sus:Acid_7436 or ngv:CDO52_21600 or fib:A6C57_24035.
- 3-Polyprenylcatechol + S-Adenosyl-L-methionine <-> 2-Polyprenyl-6-methoxyphenol + S-Adenosyl-homocysteine + H+ in the cytosol. S-Adenosyl-L-Methionine:3-Polyprenylcatechol 1-O-Methyltransferase; (EC 2.1.1.-, 2.1.1.222), encoded by vbh:CMV30_13695 or spht:K426_25304 or noh:G5V57_24755 or chn:A605_06570 or dma:DMR_39330 or tkm:TK90_1507 or ccro:CMC5_027160 or salh:HMF8227_00978 or pve:UC34_13145 or salj:SMD11_1604 or sus:Acid_7436 or ngv:CDO52_21600 or fib:A6C57_24035.
- 2-Polyprenyl-3-methyl-5-hydroxy-6-methoxy-1,4-benzoquinone + S-Adenosyl-L-methionine <-> Q + S-Adenosyl-homocysteine in the cytosol. R08781 (EC 2.1.1.114, 2.1.1.64), encoded by vbh:CMV30_13695 or spht:K426_25304 or noh:G5V57_24755 or chn:A605_06570 or dma:DMR_39330 or tkm:TK90_1507 or ccro:CMC5_027160 or salh:HMF8227_00978 or pve:UC34_13145 or salj:SMD11_1604 or sus:Acid_7436 or ngv:CDO52_21600 or fib:A6C57_24035.
- 2-Polyprenyl-6-methoxy-1,4-benzoquinone + S-Adenosyl-L-methionine <-> 2-Polyprenyl-3-methyl-6-methoxy-1,4-benzoquinone + S-Adenosyl-homocysteine + H+ in the cytosol. R08774 (EC 2.1.1.201), encoded by thef:E1B22_09945 or mma:MM_2332 or dly:Dehly_0039 or kfl:Kfla_6300 or mara:D0851_00540 or sbr:SY1_06330 or esj:SJ05684_b56260 or lalw:BTM29_01875 or noz:DMB37_36850 or mcx:BN42_20297 or lxl:KDY119_02668 or sab:SAB0036 or afr:AFE_0289 or ecas:ECBG_00545 or mba:Mbar_A0008.
- 2dmmq7 + S-Adenosyl-L-methionine <-> mql7 + S-Adenosyl-homocysteine + H+ in the cytosol. S-Adenosyl-L-Methione:Demethylmenaquinone Methyltransferase (EC 2.1.1.163), encoded by thef:E1B22_09945 or mma:MM_2332 or dly:Dehly_0039 or kfl:Kfla_6300 or mara:D0851_00540 or sbr:SY1_06330 or esj:SJ05684_b56260 or lalw:BTM29_01875 or noz:DMB37_36850 or mcx:BN42_20297 or lxl:KDY119_02668 or sab:SAB0036 or afr:AFE_0289 or ecas:ECBG_00545 or mba:Mbar_A0008.
- Demethylmenaquinol + S-Adenosyl-L-methionine <-> Menaquinol + S-Adenosyl-homocysteine + H+ in the cytosol. S-adenosyl-L-methione:demethylmenaquinol methyltransferase (EC 2.1.1.163), encoded by thef:E1B22_09945 or mma:MM_2332 or dly:Dehly_0039 or kfl:Kfla_6300 or mara:D0851_00540 or sbr:SY1_06330 or esj:SJ05684_b56260 or lalw:BTM29_01875 or noz:DMB37_36850 or mcx:BN42_20297 or lxl:KDY119_02668 or sab:SAB0036 or afr:AFE_0289 or ecas:ECBG_00545 or mba:Mbar_A0008.
- 2,3-Epoxymenaquinone + Gla protein + H2O + H+ <-> Gla protein precursor + O2 + CO2 + Menaquinol in the cytosol. peptidyl-glutamate 4-carboxylase (menaquinone-epoxidizing) (EC 4.1.1.90), encoded by ccro:CMC5_063260.
- NADH + H+ + mql7 <-> NAD + Menaquinol in the cytosol. Nadh:Menaquinone Oxidoreductase (EC 1.6.5.2), encoded by muz:H4N58_00355 or dat:HRM2_16600 or emg:BBD33_11400 or sro:Sros_2210 or kfv:AS188_09545 or mrm:A7982_07716 or tim:GMBLW1_13230.
- Vitamin K1 oxide + H2O + H+ + Gla protein <-> Phytonadiol + O2 + CO2 + Gla protein precursor in the cytosol. Peptidyl-Glutamate 4-Carboxylase (2-Methyl-3-Phytyl-1,4-Naphthoquinone-Epoxidizing) (EC 4.1.1.90), encoded by ccro:CMC5_063260.
- O2 + 2-Polyprenyl-6-methoxyphenol <-> 2-Polyprenyl-6-methoxy-1,4-benzoquinone + H2O in the cytosol. R08773 (EC 1.14.13.-), encoded by salo:EF888_01150.
- 2-Octaprenyl-6-methoxy-1,4-benzoquinone + S-Adenosyl-L-methionine -> 2-Octaprenyl-3-methyl-6-methoxy-1,4-benzoquinone + S-Adenosyl-homocysteine + H+ in the cytosol. rxn03397_c (EC 2.1.1.201), encoded by thef:E1B22_09945 or mma:MM_2332 or dly:Dehly_0039 or kfl:Kfla_6300 or mara:D0851_00540 or sbr:SY1_06330 or esj:SJ05684_b56260 or lalw:BTM29_01875 or noz:DMB37_36850 or mcx:BN42_20297 or lxl:KDY119_02668 or sab:SAB0036 or afr:AFE_0289 or ecas:ECBG_00545 or mba:Mbar_A0008.
- 2-Octaprenylphenol + NADPH + O2 + H+ -> 2-Octaprenyl-6-hydroxyphenol + H2O + NADP in the cytosol. rxn03394 (EC 1.14.13.-), encoded by hbe:BEI_0027.
- 2-Polyprenylphenol + NADPH + O2 + H+ <-> H2O + NADP + 3-Polyprenylcatechol in the cytosol. 2-polyprenylphenol,NADPH:oxygen oxidoreductase (6-hydroxylating), encoded by hbe:BEI_0027.
- delta-Tocopherol + S-Adenosyl-L-methionine -> beta-Tocopherol + S-Adenosyl-homocysteine + H+ in the cytosol. RXN-2562 (EC 2.1.1.95), encoded by psni:NIBR502771_20250 or rva:Rvan_2344 or ery:CP97_05405 or spht:K426_22279 or cig:E7741_08695 or moc:BB934_00915 or cep:Cri9333_1617.
- gamma-Tocopherol + S-Adenosyl-L-methionine -> Vitamin E + S-Adenosyl-homocysteine + H+ in the cytosol. S-adenosyl-L-methionine:gamma-tocopherol 5-O-methyltransferase (EC 2.1.1.95), encoded by psni:NIBR502771_20250 or rva:Rvan_2344 or ery:CP97_05405 or spht:K426_22279 or cig:E7741_08695 or moc:BB934_00915 or cep:Cri9333_1617.
- L-Tyrosine + 2-Oxoglutarate <-> p-hydroxyphenylpyruvate + L-Glutamate in the cytosol. Tyrosine Transaminase (EC 2.6.1.1, 2.6.1.5, 2.6.1.57), encoded by mchi:AN480_11355 or mnv:MNVI_25940 or mia:OCU_30190 or thep:DYI95_001560 or mti:MRGA423_23770.
- CO2 + 2-Polyprenylphenol <-> 4-Hydroxy-3-polyprenylbenzoate + H+ in the cytosol. 4-hydroxy-3-polyprenylbenzoate carboxy-lyase (EC 4.1.1.-), encoded by mit:OCO_39810 or mchi:AN480_20905.
- 2-Methyl-6-phytylquinol + S-Adenosyl-L-methionine -> 2,3-Dimethyl-5-phytylquinol + S-Adenosyl-homocysteine + H+ in the cytosol. R07501 (EC 2.1.1.-, 2.1.1.295), encoded by pbm:CL52_05635 or tar:TALC_00982 or hjo:AY555_10960.
- Chorismate <-> Isochorismate in the cytosol. Menf (EC 5.4.4.2, 5.4.99.6), encoded by hoh:Hoch_5716.
- 2-Oxoglutarate + H+ + Isochorismate -> CO2 + 2-Succinyl-5-enolpyruvyl-6-hydroxy-3-cyclohexene-1-carboxylate in the cytosol. Sephchc Synthase (EC 2.2.1.9), encoded by mnv:MNVI_23670.
- 2-Succinyl-5-enolpyruvyl-6-hydroxy-3-cyclohexene-1-carboxylate -> SHCHC + Pyruvate in the cytosol. 5-Enolpyruvoyl-6-Hydroxy-2-Succinylcyclohex-3-Ene-1-Carboxylate Pyruvate-Lyase [(1R,6R)-6-Hydroxy-2-Succinylcyclohexa-2,4-Diene-1-Carboxylate-Forming] (EC 4.2.99.20), encoded by proc:Ptc2401_01967 or plat:C6W10_30425 or gct:GC56T3_0613 or sti:Sthe_3023.
- SHCHC -> H2O + Succinylbenzoate in the cytosol. (1R,6R)-6-hydroxy-2-succinylcyclohexa-2,4-diene-1-carboxylate hydrolyase (2-succinylbenzoate-forming) (EC 4.2.1.113), encoded by mli:MULP_00927 or mxe:MYXE_41540.
- Succinylbenzoate + ATP + CoA -> Succinylbenzoyl-CoA + PPi + AMP + H+ in the cytosol. O-Succinylbenzoate:CoA ligase (AMP-forming) (EC 6.2.1.26), encoded by mnv:MNVI_23510.
- Succinylbenzoyl-CoA + H+ <-> H2O + 1,4-Dihydroxy-2-naphthoyl-CoA in the cytosol. Naphthoate Synthase (EC 4.1.3.36), encoded by mkn:MKAN_18785.
- 1,4-Dihydroxy-2-naphthoyl-CoA + H2O -> 1-4-Dihydroxy-2-naphthoate + CoA + H+ in the cytosol. 1,4-dihydroxy-2-naphthoyl-CoA hydrolase (EC 3.1.2.28), encoded by afs:AFR_00810 or amq:AMETH_6201 or mxe:MYXE_25630 or mrm:A7982_03736.
- Phytyl diphosphate + 1-4-Dihydroxy-2-naphthoate -> Demethylphylloquinone + CO2 + PPi + 2 H+ in the cytosol. rxn04673 (EC 2.5.1.-), encoded by mnv:MNVI_22760 or mfj:MFLOJ_27170.
- Demethylphylloquinone + S-Adenosyl-L-methionine -> Vitamin K1 + S-Adenosyl-homocysteine + H+ in the cytosol. rxn04674 (EC 2.1.1.163), encoded by thef:E1B22_09945 or mma:MM_2332 or dly:Dehly_0039 or kfl:Kfla_6300 or mara:D0851_00540 or sbr:SY1_06330 or esj:SJ05684_b56260 or lalw:BTM29_01875 or noz:DMB37_36850 or mcx:BN42_20297 or lxl:KDY119_02668 or sab:SAB0036 or afr:AFE_0289 or ecas:ECBG_00545 or mba:Mbar_A0008.